# Cardiolipin Biosynthesis CL(i-13:0/a-17:0/i-14:0/a-13:0) (SMP0056055, PW056973)

Organism: Homo sapiens
Category: Metabolite Pathway / Disease

## Description
Cardiolipin (CL) is an important component of the inner mitochondrial membrane where it constitutes about 20% of the total lipid composition. It is essential for the optimal function of numerous enzymes that are involved in mitochondrial energy metabolism. (Wikipedia) Cardiolipin biosynthesis occurs mainly in the mitochondria, but there also exists an alternative synthesis route for CDP-diacylglycerol that takes place in the endoplasmic reticulum. This second route may supplement this pathway. All membrane-localized enzymes are coloured dark green in the image. First, dihydroxyacetone phosphate (or glycerone phosphate) from glycolysis is used by the cytosolic enzyme glycerol-3-phosphate dehydrogenase [NAD(+)] to synthesize sn-glycerol 3-phosphate. Second, the mitochondrial outer membrane enzyme glycerol-3-phosphate acyltransferase esterifies an acyl-group to the sn-1 position of sn-glycerol 3-phosphate to form 1-acyl-sn-glycerol 3-phosphate (lysophosphatidic acid or LPA). Third, the enzyme 1-acyl-sn-glycerol-3-phosphate acyltransferase converts LPA into phosphatidic acid (PA or 1,2-diacyl-sn-glycerol 3-phosphate) by esterifying an acyl-group to the sn-2 position of the glycerol backbone. PA is then transferred to the inner mitochondrial membrane to continue cardiolipin synthesis. Fourth, magnesium-dependent phosphatidate cytidylyltransferase catalyzes the conversion of PA into CDP-diacylglycerol. Fifth, CDP-diacylglycerol--glycerol-3-phosphate 3-phosphatidyltransferase synthesizes phosphatidylglycerophosphate (PGP). Sixth, phosphatidylglycerophosphatase and protein-tyrosine phosphatase dephosphorylates PGP to form phosphatidylglycerol (PG). Last, cardiolipin synthase catalyzes the synthesis of cardiolipin by transferring a phosphatidyl group from a second CDP-diacylglycerol to PG. It requires a divalent metal cation cofactor. Newly synthesized cardiolipins undergo remodeling, a process carried out by the enzyme tafazzin. A mutated tafazzin gene disrupts this post-synthetic remodeling and causes Barth syndrome (BTHS), an X-linked human disease (PMID: 16973164). BTHS patients seem to lack acyl specificity and consequently, many potential cardiolipin species can exist (PMID: 16226238).

## Reactions
1. NADH + Dihydroxyacetone phosphate + Hydrogen Ion => NAD + Glycerol 3-phosphate; catalyst: Glycerol-3-phosphate dehydrogenase [NAD(+)], cytoplasmic (GPD1)
2. Isotridecanoyl-CoA + Glycerol 3-phosphate => Coenzyme A + LPA(i-13:0/0:0); catalyst: Glycerol-3-phosphate acyltransferase 1, mitochondrial (GPAM)
3. Anteisoheptadecanoyl-CoA + LPA(i-13:0/0:0) => Coenzyme A + PA(i-13:0/a-17:0); catalyst: 1-acyl-sn-glycerol-3-phosphate acyltransferase epsilon (AGPAT5)
4. Cytidine triphosphate + PA(i-13:0/a-17:0) => CDP-DG(i-13:0/a-17:0) + Pyrophosphate; catalyst: Phosphatidate cytidylyltransferase 2 (CDS2); EC 2.7.7.41
5. CDP-DG(i-13:0/a-17:0) + Glycerol 3-phosphate => Cytidine monophosphate + PGP(i-13:0/a-17:0); catalyst: CDP-diacylglycerol--glycerol-3-phosphate 3-phosphatidyltransferase, mitochondrial (PGS1); EC 2.7.8.5
6. Water + PGP(i-13:0/a-17:0) => PG(i-13:0/a-17:0) + Phosphate; catalyst: Phosphatidylglycerophosphatase and protein-tyrosine phosphatase 1 (PTPMT1)
7. CDP-DG(i-14:0/a-13:0) + PG(i-13:0/a-17:0) => Cytidine monophosphate + CL(i-13:0/a-17:0/i-14:0/a-13:0); catalyst: Cardiolipin synthase (CRLS1)

## Linked pathways
Glycolysis via Dihydroxyacetone phosphate

## Proteins
Phosphatidate cytidylyltransferase 2 (CDS2, O95674); Cardiolipin synthase (CRLS1, Q9UJA2); CDP-diacylglycerol--glycerol-3-phosphate 3-phosphatidyltransferase, mitochondrial (PGS1, Q32NB8); Glycerol-3-phosphate acyltransferase 1, mitochondrial (GPAM, Q9HCL2); Glycerol-3-phosphate dehydrogenase [NAD(+)], cytoplasmic (GPD1, P21695); Phosphatidylglycerophosphatase and protein-tyrosine phosphatase 1 (PTPMT1, Q8WUK0); 1-acyl-sn-glycerol-3-phosphate acyltransferase epsilon (AGPAT5, Q9NUQ2)

## Metabolites
Anteisoheptadecanoyl-CoA; CDP-DG(i-13:0/a-17:0); CDP-DG(i-14:0/a-13:0); CL(i-13:0/a-17:0/i-14:0/a-13:0); Coenzyme A; Cytidine monophosphate; Cytidine triphosphate; Dihydroxyacetone phosphate; Glycerol 3-phosphate; Hydrogen Ion; Isotridecanoyl-CoA; LPA(i-13:0/0:0); NAD; NADH; PA(i-13:0/a-17:0); PG(i-13:0/a-17:0); PGP(i-13:0/a-17:0); Phosphate; Pyrophosphate; Water

## References
PMID 16678169, PMID 21173190, PMID 22409430, PMID 18238778, PMID 16460752, PMID 24549054, PMID 7772607, PMID 14702039, PMID 17974005